Fatty acid biosynthesis in an organism or community that the file does not name
Subsystem of Cherry (AsaLap/PlantGEMs), a genome-scale metabolic model of an organism or community that the file does not name. It holds 26 reactions and 22 genes.

1. 3-oxoacyl-[acyl-carrier-protein] synthase III, chloroplast / beta-ketoacyl-ACP synthase III / 3-ketoacyl-acyl carrier protein synthase III (KAS III) (R04726_c), EC 2.3.1.179, 2.3.1.180, 2.3.1.85, 2.3.1.86
   Dodecanoyl-[acyl-carrier protein] + Malonyl-[acyl-carrier protein] → 3-Oxotetradecanoyl-[acp] + CO2_c + Acyl-carrier protein  (cytosol)
   Genes: mRNA:PAV05_REGINAg0239901 or mRNA:000169F_QUIVER_OBJg0424141

2. 3-oxoacyl-[acyl-carrier-protein] synthase III, chloroplast / beta-ketoacyl-ACP synthase III / 3-ketoacyl-acyl carrier protein synthase III (KAS III) (R01624_c), EC 2.3.1.179, 2.3.1.180, 2.3.1.38, 2.3.1.85, 2.3.1.86
   Acyl-carrier protein + Acetyl-CoA ⇌ Acetyl-[acyl-carrier protein] + CoA_c  (cytosol)
   Genes: mRNA:PAV05_REGINAg0239901 or mRNA:000169F_QUIVER_OBJg0424141

3. 3-oxoacyl-[acyl-carrier-protein] synthase III, chloroplast / beta-ketoacyl-ACP synthase III / 3-ketoacyl-acyl carrier protein synthase III (KAS III) (R04355_c), EC 2.3.1.179, 2.3.1.180, 2.3.1.85, 2.3.1.86
   Malonyl-[acyl-carrier protein] + Acetyl-[acyl-carrier protein] → Acetoacetyl-[acp] + CO2_c + Acyl-carrier protein  (cytosol)
   Genes: mRNA:PAV05_REGINAg0239901 or mRNA:000169F_QUIVER_OBJg0424141

4. 3-oxoacyl-[acyl-carrier-protein] synthase III, chloroplast / beta-ketoacyl-ACP synthase III / 3-ketoacyl-acyl carrier protein synthase III (KAS III) (R04726_p), EC 2.3.1.179, 2.3.1.180, 2.3.1.85, 2.3.1.86
   Dodecanoyl-[acyl-carrier protein] + Malonyl-[acyl-carrier protein] → 3-Oxotetradecanoyl-[acp] + CO2_p + Acyl-carrier protein  (compartment p)
   Genes: mRNA:PAV05_REGINAg0239901 or mRNA:000169F_QUIVER_OBJg0424141

5. 3-oxoacyl-[acyl-carrier-protein] synthase III, chloroplast / beta-ketoacyl-ACP synthase III / 3-ketoacyl-acyl carrier protein synthase III (KAS III) (R01624_p), EC 2.3.1.179, 2.3.1.180, 2.3.1.38, 2.3.1.85, 2.3.1.86
   Acyl-carrier protein + Acetyl-CoA ⇌ Acetyl-[acyl-carrier protein] + CoA  (compartment p)
   Genes: mRNA:PAV05_REGINAg0239901 or mRNA:000169F_QUIVER_OBJg0424141

6. 3-oxoacyl-[acyl-carrier-protein] synthase III, chloroplast / beta-ketoacyl-ACP synthase III / 3-ketoacyl-acyl carrier protein synthase III (KAS III) (R04355_p), EC 2.3.1.179, 2.3.1.180, 2.3.1.85, 2.3.1.86
   Malonyl-[acyl-carrier protein] + Acetyl-[acyl-carrier protein] → Acetoacetyl-[acp] + CO2_p + Acyl-carrier protein  (compartment p)
   Genes: mRNA:PAV05_REGINAg0239901 or mRNA:000169F_QUIVER_OBJg0424141

7. 3-oxoacyl-[acyl-carrier-protein] synthase III, chloroplast / beta-ketoacyl-ACP synthase III / 3-ketoacyl-acyl carrier protein synthase III (KAS III) (R04952_c), EC 2.3.1.179, 2.3.1.180, 2.3.1.85, 2.3.1.86
   Butyryl-[acp] + Malonyl-[acyl-carrier protein] → 3-Oxohexanoyl-[acp] + CO2_c + Acyl-carrier protein  (cytosol)
   Genes: mRNA:PAV05_REGINAg0239901 or mRNA:000169F_QUIVER_OBJg0424141

8. 3-oxoacyl-[acyl-carrier-protein] synthase III, chloroplast / beta-ketoacyl-ACP synthase III / 3-ketoacyl-acyl carrier protein synthase III (KAS III) (R04952_p), EC 2.3.1.179, 2.3.1.180, 2.3.1.85, 2.3.1.86
   Butyryl-[acp] + Malonyl-[acyl-carrier protein] → 3-Oxohexanoyl-[acp] + CO2_p + Acyl-carrier protein  (compartment p)
   Genes: mRNA:PAV05_REGINAg0239901 or mRNA:000169F_QUIVER_OBJg0424141

9. 3-oxoacyl-[acyl-carrier-protein] synthase III, chloroplast / beta-ketoacyl-ACP synthase III / 3-ketoacyl-acyl carrier protein synthase III (KAS III) (R04957_c), EC 2.3.1.179, 2.3.1.180, 2.3.1.85, 2.3.1.86
   Hexanoyl-[acp] + Malonyl-[acyl-carrier protein] → 3-Oxooctanoyl-[acp] + CO2_c + Acyl-carrier protein  (cytosol)
   Genes: mRNA:PAV05_REGINAg0239901 or mRNA:000169F_QUIVER_OBJg0424141

10. 3-oxoacyl-[acyl-carrier-protein] synthase III, chloroplast / beta-ketoacyl-ACP synthase III / 3-ketoacyl-acyl carrier protein synthase III (KAS III) (R04957_p), EC 2.3.1.179, 2.3.1.180, 2.3.1.85, 2.3.1.86
   Hexanoyl-[acp] + Malonyl-[acyl-carrier protein] → 3-Oxooctanoyl-[acp] + CO2_p + Acyl-carrier protein  (compartment p)
   Genes: mRNA:PAV05_REGINAg0239901 or mRNA:000169F_QUIVER_OBJg0424141

11. 3-oxoacyl-[acyl-carrier-protein] synthase III, chloroplast / beta-ketoacyl-ACP synthase III / 3-ketoacyl-acyl carrier protein synthase III (KAS III) (R04960_c), EC 2.3.1.179, 2.3.1.180, 2.3.1.85, 2.3.1.86
   Octanoyl-[acp] + Malonyl-[acyl-carrier protein] → 3-Oxodecanoyl-[acp] + CO2_c + Acyl-carrier protein  (cytosol)
   Genes: mRNA:PAV05_REGINAg0239901 or mRNA:000169F_QUIVER_OBJg0424141

12. 3-oxoacyl-[acyl-carrier-protein] synthase III, chloroplast / beta-ketoacyl-ACP synthase III / 3-ketoacyl-acyl carrier protein synthase III (KAS III) (R04960_p), EC 2.3.1.179, 2.3.1.180, 2.3.1.85, 2.3.1.86
   Octanoyl-[acp] + Malonyl-[acyl-carrier protein] → 3-Oxodecanoyl-[acp] + CO2_p + Acyl-carrier protein  (compartment p)
   Genes: mRNA:PAV05_REGINAg0239901 or mRNA:000169F_QUIVER_OBJg0424141

13. 3-oxoacyl-[acyl-carrier-protein] synthase III, chloroplast / beta-ketoacyl-ACP synthase III / 3-ketoacyl-acyl carrier protein synthase III (KAS III) (R04963_c), EC 2.3.1.179, 2.3.1.180, 2.3.1.85, 2.3.1.86
   Decanoyl-[acp] + Malonyl-[acyl-carrier protein] → 3-Oxododecanoyl-[acp] + CO2_c + Acyl-carrier protein  (cytosol)
   Genes: mRNA:PAV05_REGINAg0239901 or mRNA:000169F_QUIVER_OBJg0424141

14. 3-oxoacyl-[acyl-carrier-protein] synthase III, chloroplast / beta-ketoacyl-ACP synthase III / 3-ketoacyl-acyl carrier protein synthase III (KAS III) (R04963_p), EC 2.3.1.179, 2.3.1.180, 2.3.1.85, 2.3.1.86
   Decanoyl-[acp] + Malonyl-[acyl-carrier protein] → 3-Oxododecanoyl-[acp] + CO2_p + Acyl-carrier protein  (compartment p)
   Genes: mRNA:PAV05_REGINAg0239901 or mRNA:000169F_QUIVER_OBJg0424141

15. 3-oxoacyl-[acyl-carrier-protein] synthase III, chloroplast / beta-ketoacyl-ACP synthase III / 3-ketoacyl-acyl carrier protein synthase III (KAS III) (R04968_c), EC 2.3.1.179, 2.3.1.180, 2.3.1.85, 2.3.1.86
   Tetradecanoyl-[acp] + Malonyl-[acyl-carrier protein] → 3-Oxohexadecanoyl-[acp] + CO2_c + Acyl-carrier protein  (cytosol)
   Genes: mRNA:PAV05_REGINAg0239901 or mRNA:000169F_QUIVER_OBJg0424141

16. 3-oxoacyl-[acyl-carrier-protein] synthase III, chloroplast / beta-ketoacyl-ACP synthase III / 3-ketoacyl-acyl carrier protein synthase III (KAS III) (R04968_p), EC 2.3.1.179, 2.3.1.180, 2.3.1.85, 2.3.1.86
   Tetradecanoyl-[acp] + Malonyl-[acyl-carrier protein] → 3-Oxohexadecanoyl-[acp] + CO2_p + Acyl-carrier protein  (compartment p)
   Genes: mRNA:PAV05_REGINAg0239901 or mRNA:000169F_QUIVER_OBJg0424141

17. acyl-(acyl-carrier-protein) desaturase, putative / stearoyl-ACP desaturase, putative (R08161_c), EC 1.14.19.2
   Hexadecanoyl-[acp] + Reduced acceptor + Oxygen_c → Hexadecenoyl-[acyl-carrier protein] + Acceptor + 2 H2O_c  (cytosol)
   Genes: mRNA:PAV08_REGINAg0362481 or mRNA:PAV06_REGINAg0317531 or mRNA:PAV06_REGINAg0317541 or mRNA:PAV01_REGINAg0031701 or mRNA:PAV06_REGINAg0317531 or mRNA:PAV06_REGINAg0317541 or mRNA:PAV01_REGINAg0031701 or mRNA:PAV08_REGINAg0362481 or mRNA:PAV06_REGINAg0317531 or mRNA:PAV06_REGINAg0317541 or mRNA:PAV01_REGINAg0031701 or mRNA:PAV08_REGINAg0362481 or mRNA:PAV06_REGINAg0317531 or mRNA:PAV06_REGINAg0317541 or mRNA:PAV01_REGINAg0031701 or mRNA:PAV08_REGINAg0362481 or mRNA:PAV06_REGINAg0317531 or mRNA:PAV06_REGINAg0317541 or mRNA:PAV01_REGINAg0031701 or mRNA:PAV08_REGINAg0362481 or mRNA:PAV06_REGINAg0317531 or mRNA:PAV06_REGINAg0317541 or mRNA:PAV01_REGINAg0031701 or mRNA:PAV08_REGINAg0362481

18. FATB (FATTY ACYL-ACP THIOESTERASES B); acyl carrier/ acyl-ACP thioesterase (R08157_c), EC 3.1.2.14, 3.1.2.-
   Octanoyl-[acp] + H2O_c → Octanoic acid + Acyl-carrier protein  (cytosol)
   Genes: mRNA:PAV07_REGINAg0354481

19. FATB (FATTY ACYL-ACP THIOESTERASES B); acyl carrier/ acyl-ACP thioesterase (R08158_c), EC 3.1.2.14, 3.1.2.-
   Decanoyl-[acp] + H2O_c → Decanoic acid + Acyl-carrier protein  (cytosol)
   Genes: mRNA:PAV07_REGINAg0354481

20. FATB (FATTY ACYL-ACP THIOESTERASES B); acyl carrier/ acyl-ACP thioesterase (R08159_c), EC 3.1.2.14, 3.1.2.-
   Tetradecanoyl-[acp] + H2O_c → Tetradecanoic acid + Acyl-carrier protein  (cytosol)
   Genes: mRNA:PAV07_REGINAg0354481

21. FATB (FATTY ACYL-ACP THIOESTERASES B); acyl carrier/ acyl-ACP thioesterase (R08162_c), EC 3.1.2.14, 3.1.2.-
   Hexadecenoyl-[acyl-carrier protein] + H2O_c → (9Z)-Hexadecenoic acid + Acyl-carrier protein  (cytosol)
   Genes: mRNA:PAV07_REGINAg0354481 or mRNA:PAV08_REGINAg0393111

22. FATB (FATTY ACYL-ACP THIOESTERASES B); acyl carrier/ acyl-ACP thioesterase (R08163_c), EC 3.1.2.14, 3.1.2.-
   Octadecanoyl-[acyl-carrier protein] + H2O_c → Octadecanoic acid + Acyl-carrier protein  (cytosol)
   Genes: mRNA:PAV07_REGINAg0354481 or mRNA:PAV08_REGINAg0393111

23. FAB1 (FATTY ACID BIOSYNTHESIS 1); fatty-acid synthase (R07762_c), EC 2.3.1.179
   Hexadecanoyl-[acp] + Malonyl-[acyl-carrier protein] → 3-Oxostearoyl-[acp] + Acyl-carrier protein + CO2_c  (cytosol)
   Genes: mRNA:PAV03_REGINAg0143841 or mRNA:PAV07_REGINAg0349191 or mRNA:PAV04_REGINAg0194691 or mRNA:PAV05_REGINAg0246361 or mRNA:000169F_QUIVER_OBJg0424141

24. 3-oxoacyl-(acyl-carrier protein) reductase, chloroplast / 3-ketoacyl-acyl carrier protein reductase (R07763_c), EC 1.1.1.100
   3-Oxostearoyl-[acp] + NADPH + H+_c → 3-Hydroxyoctadecanoyl-[acp] + NADP+  (cytosol)
   Genes: mRNA:PAV05_REGINAg0250971 or mRNA:PAV01_REGINAg0036741 or mRNA:PAV02_REGINAg0105361 or mRNA:PAV07_REGINAg0325451

25. beta-hydroxyacyl-ACP dehydratase, putative (R07764_c), EC 4.2.1.-
   3-Hydroxyoctadecanoyl-[acp] → (2E)-Octadecenoyl-[acp] + H2O_c  (cytosol)
   Genes: mRNA:PAV06_REGINAg0291241 or mRNA:PAV01_REGINAg0079331 or mRNA:PAV01_REGINAg0079331 or mRNA:PAV06_REGINAg0291241 or mRNA:PAV06_REGINAg0315221

26. MOD1 (MOSAIC DEATH 1); enoyl-[acyl-carrier-protein] reductase (NADH)/ oxidoreductase (R07765_c), EC 1.3.1.-
   (2E)-Octadecenoyl-[acp] + NADH + H+_c ⇌ Octadecanoyl-[acyl-carrier protein] + NAD+  (cytosol)
   Genes: mRNA:PAV07_REGINAg0332081 or mRNA:PAV06_REGINAg0264211 or mRNA:PAV02_REGINAg0125651